Transport, Inner Membrane in an organism or community that the file does not name (part 1 of 2)
Subsystem of NT5052 (franciscozorrilla/melanie_screen_GEMs), a genome-scale metabolic model of an organism or community that the file does not name. It holds 157 reactions and 58 genes.
The model file names no subsystems; reactions are grouped by the subsystem or pathway that their identifiers have in BiGG, VMH, KEGG or MetaCyc, so a group may be only a fragment of its pathway.

1. 1,2 diacylglycerol transport via flipping (periplasm to cytoplasm, n-C12:0)
   1,2-Diacyl-sn-glycerol (didodecanoyl, n-C12:0) [periplasm] -> 1,2-Diacyl-sn-glycerol (didodecanoyl, n-C12:0) [cytosol]

2. 1,2 diacylglycerol transport via flipping (periplasm to cytoplasm, n-C14:0)
   1,2-Diacyl-sn-glycerol (ditetradecanoyl, n-C14:0) [periplasm] -> 1,2-Diacyl-sn-glycerol (ditetradecanoyl, n-C14:0) [cytosol]

3. 1,2 diacylglycerol transport via flipping (periplasm to cytoplasm, n-C14:1)
   1,2-Diacyl-sn-glycerol (ditetradec-7-enoyl, n-C14:1) [periplasm] -> 1,2-Diacyl-sn-glycerol (ditetradec-7-enoyl, n-C14:1) [cytosol]

4. 1,2 diacylglycerol transport via flipping (periplasm to cytoplasm, n-C16:0)
   1,2-Diacyl-sn-glycerol (dihexadecanoyl, n-C16:0) [periplasm] -> 1,2-Diacyl-sn-glycerol (dihexadecanoyl, n-C16:0) [cytosol]

5. 1,2 diacylglycerol transport via flipping (periplasm to cytoplasm, n-C16:1)
   1,2-Diacyl-sn-glycerol (dihexadec-9-enoyl, n-C16:1) [periplasm] -> 1,2-Diacyl-sn-glycerol (dihexadec-9-enoyl, n-C16:1) [cytosol]

6. 1,2 diacylglycerol transport via flipping (periplasm to cytoplasm, n-C18:0)
   1,2-Diacyl-sn-glycerol (dioctadecanoyl, n-C18:0) [periplasm] -> 1,2-Diacyl-sn-glycerol (dioctadecanoyl, n-C18:0) [cytosol]

7. 1,2 diacylglycerol transport via flipping (periplasm to cytoplasm, n-C18:1)
   1,2-Diacyl-sn-glycerol (dioctadec-11-enoyl, n-C18:1) [periplasm] -> 1,2-Diacyl-sn-glycerol (dioctadec-11-enoyl, n-C18:1) [cytosol]

8. 2-Acyl-sn-glycero-3-phosphatidate (n-C16:0) transporter via facilitated diffusion (periplasm)
   2-hexadecanoyl-sn-glycerol 3-phosphate [periplasm] -> 2-hexadecanoyl-sn-glycerol 3-phosphate [cytosol]

9. 2-Acyl-sn-glycero-3-phosphoethanolamine (n-C12:0) transporter via facilitated diffusion (periplasm)
   2-Acyl-sn-glycero-3-phosphoethanolamine (n-C12:0) [periplasm] -> 2-Acyl-sn-glycero-3-phosphoethanolamine (n-C12:0) [cytosol]

10. 2-Acyl-sn-glycero-3-phosphoethanolamine (n-C14:0) transporter via facilitated diffusion (periplasm)
   2-Acyl-sn-glycero-3-phosphoethanolamine (n-C14:0) [periplasm] -> 2-Acyl-sn-glycero-3-phosphoethanolamine (n-C14:0) [cytosol]

11. 2-Acyl-sn-glycero-3-phosphoethanolamine (n-C14:1) transporter via facilitated diffusion (periplasm)
   2-Acyl-sn-glycero-3-phosphoethanolamine (n-C14:1) [periplasm] -> 2-Acyl-sn-glycero-3-phosphoethanolamine (n-C14:1) [cytosol]

12. 2-Acyl-sn-glycero-3-phosphoethanolamine (n-C16:0) transporter via facilitated diffusion (periplasm)
   2-Acyl-sn-glycero-3-phosphoethanolamine (n-C16:0) [periplasm] -> 2-Acyl-sn-glycero-3-phosphoethanolamine (n-C16:0) [cytosol]

13. 2-Acyl-sn-glycero-3-phosphoethanolamine (n-C16:1) transporter via facilitated diffusion (periplasm)
   2-Acyl-sn-glycero-3-phosphoethanolamine (n-C16:1) [periplasm] -> 2-Acyl-sn-glycero-3-phosphoethanolamine (n-C16:1) [cytosol]

14. 2-Acyl-sn-glycero-3-phosphoethanolamine (n-C18:0) transporter via facilitated diffusion (periplasm)
   2-Acyl-sn-glycero-3-phosphoethanolamine (n-C18:0) [periplasm] -> 2-Acyl-sn-glycero-3-phosphoethanolamine (n-C18:0) [cytosol]

15. 2-Acyl-sn-glycero-3-phosphoethanolamine (n-C18:1) transporter via facilitated diffusion (periplasm)
   2-Acyl-sn-glycero-3-phosphoethanolamine (n-C18:1) [periplasm] -> 2-Acyl-sn-glycero-3-phosphoethanolamine (n-C18:1) [cytosol]

16. 2-Acyl-sn-glycero-3-phosphoglycerol (n-C12:0) transporter via facilitated diffusion (periplasm)
   2-Acyl-sn-glycero-3-phosphoglycerol (n-C12:0) [periplasm] -> 2-Acyl-sn-glycero-3-phosphoglycerol (n-C12:0) [cytosol]

17. 2-Acyl-sn-glycero-3-phosphoglycerol (n-C14:0) transporter via facilitated diffusion (periplasm)
   2-Acyl-sn-glycero-3-phosphoglycerol (n-C14:0) [periplasm] -> 2-Acyl-sn-glycero-3-phosphoglycerol (n-C14:0) [cytosol]

18. 2-Acyl-sn-glycero-3-phosphoglycerol (n-C14:1) transporter via facilitated diffusion (periplasm)
   2-Acyl-sn-glycero-3-phosphoglycerol (n-C14:1) [periplasm] -> 2-Acyl-sn-glycero-3-phosphoglycerol (n-C14:1) [cytosol]

19. 2-Acyl-sn-glycero-3-phosphoglycerol (n-C16:0) transporter via facilitated diffusion (periplasm)
   2-Acyl-sn-glycero-3-phosphoglycerol (n-C16:0) [periplasm] -> 2-Acyl-sn-glycero-3-phosphoglycerol (n-C16:0) [cytosol]

20. 2-Acyl-sn-glycero-3-phosphoglycerol (n-C16:1) transporter via facilitated diffusion (periplasm)
   2-Acyl-sn-glycero-3-phosphoglycerol (n-C16:1) [periplasm] -> 2-Acyl-sn-glycero-3-phosphoglycerol (n-C16:1) [cytosol]

21. 2-Acyl-sn-glycero-3-phosphoglycerol (n-C18:0) transporter via facilitated diffusion (periplasm)
   2-Acyl-sn-glycero-3-phosphoglycerol (n-C18:0) [periplasm] -> 2-Acyl-sn-glycero-3-phosphoglycerol (n-C18:0) [cytosol]

22. 2-Acyl-sn-glycero-3-phosphoglycerol (n-C18:1) transporter via facilitated diffusion (periplasm)
   2-Acyl-sn-glycero-3-phosphoglycerol (n-C18:1) [periplasm] -> 2-Acyl-sn-glycero-3-phosphoglycerol (n-C18:1) [cytosol]

23. 2DHGLCNkt tpp
   H+ [periplasm] + 2-Dehydro-D-gluconate [periplasm] -> H+ [cytosol] + 2-Dehydro-D-gluconate [cytosol]

24. Na+/Isovalerate symport (periplasm)
   Sodium [periplasm] + 3-Methylbutanoic acid [periplasm] -> Sodium [cytosol] + 3-Methylbutanoic acid [cytosol]

25. 4 hydroxyphenylacetate transport in via proton symport periplasm
   H+ [periplasm] + 4-Hydroxyphenylacetate [periplasm] -> H+ [cytosol] + 4-Hydroxyphenylacetate [cytosol]
   Genes: NZ_JADNLF010000001_1_102

26. 5-Methylthio-D-ribose transport via proton symport (periplasm)
   5-Methylthio-D-ribose [cytosol] + H+ [cytosol] -> 5-Methylthio-D-ribose [periplasm] + H+ [periplasm]

27. Adenine transport via proton symport (reversible) (periplasm)
   Adenine [periplasm] + H+ [periplasm] <-> Adenine [cytosol] + H+ [cytosol]
   Genes: NZ_JADNLF010000003_1_225

28. Adenosine transport in via proton symport (periplasm)
   Adenosine [periplasm] + H+ [periplasm] <-> Adenosine [cytosol] + H+ [cytosol]
   Genes: NZ_JADNLF010000002_1_285

29. L-alanine transport via ABC system (periplasm)
   ATP [cytosol] + H2O [cytosol] + L-Alanine [periplasm] -> ADP [cytosol] + L-Alanine [cytosol] + H+ [cytosol] + Phosphate [cytosol]
   Genes: NZ_JADNLF010000008_1_74 or NZ_JADNLF010000010_1_63 or (NZ_JADNLF010000003_1_174 and NZ_JADNLF010000010_1_63)

30. Arsenite efflux via ATP hydrolysis (periplasm), EC 3.6.3.16
   Arsenite [cytosol] + ATP [cytosol] + H2O [cytosol] -> ADP [cytosol] + H+ [cytosol] + Phosphate [cytosol] + Arsenite [periplasm]

31. Arsenate reversible transport via symport (periplasm)
   H+ [periplasm] + Arsenate [periplasm] <-> Arsenate [cytosol] + H+ [cytosol]

32. L-aspartate transport via ABC system (periplasm), EC 3.6.3.21
   ATP [cytosol] + H2O [cytosol] + L-Aspartate [periplasm] -> ADP [cytosol] + L-Aspartate [cytosol] + H+ [cytosol] + Phosphate [cytosol]
   Genes: NZ_JADNLF010000014_1_20

33. L-asparate transport via proton symport (3 H) (periplasm)
   L-Aspartate [periplasm] + 3 H+ [periplasm] -> L-Aspartate [cytosol] + 3 H+ [cytosol]
   Genes: NZ_JADNLF010000012_1_84

34. Butyrate transport via sodium symport (periplasm)
   Butyrate (n-C4:0) [periplasm] + Sodium [periplasm] -> Butyrate (n-C4:0) [cytosol] + Sodium [cytosol]

35. Benzoate transport in via proton symport (periplasm)
   H+ [periplasm] + Benzoate [periplasm] -> H+ [cytosol] + Benzoate [cytosol]
   Genes: NZ_JADNLF010000007_1_154

36. Cadmium (Cd+2) transport out via proton antiport (periplasm)
   Cadmium [cytosol] + H+ [periplasm] + Potassium [periplasm] -> H+ [cytosol] + Potassium [cytosol] + Cadmium [periplasm]
   Genes: (NZ_JADNLF010000001_1_513 and NZ_JADNLF010000001_1_514) or (NZ_JADNLF010000001_1_514 and NZ_JADNLF010000010_1_59) or (NZ_JADNLF010000001_1_172 and NZ_JADNLF010000001_1_513 and NZ_JADNLF010000001_1_514) or (NZ_JADNLF010000001_1_172 and NZ_JADNLF010000001_1_514 and NZ_JADNLF010000010_1_59)

37. CO2 transporter via diffusion (periplasm)
   CO2 [periplasm] <-> CO2 [cytosol]
   Genes: none (spontaneous)

38. Cobalt transport out via proton antiporter (periplasm)
   Co2+ [cytosol] + H+ [periplasm] + Potassium [periplasm] -> H+ [cytosol] + Potassium [cytosol] + Co2+ [periplasm]
   Genes: (NZ_JADNLF010000001_1_513 and NZ_JADNLF010000001_1_514) or (NZ_JADNLF010000001_1_514 and NZ_JADNLF010000010_1_59) or (NZ_JADNLF010000001_1_172 and NZ_JADNLF010000001_1_513 and NZ_JADNLF010000001_1_514) or (NZ_JADNLF010000001_1_172 and NZ_JADNLF010000001_1_514 and NZ_JADNLF010000010_1_59)

39. L-carnitine transport via ABC system (periplasm)
   ATP [cytosol] + H2O [cytosol] + L-Carnitine [periplasm] -> ADP [cytosol] + L-Carnitine [cytosol] + H+ [cytosol] + Phosphate [cytosol]
   Genes: NZ_JADNLF010000012_1_108 or (NZ_JADNLF010000012_1_107 and NZ_JADNLF010000012_1_108)

40. L-carnitine outward transport (H+ antiport)
   L-Carnitine [periplasm] + H+ [periplasm] <-> L-Carnitine [cytosol] + H+ [cytosol]

41. D-carnitine transport via ABC system (periplasm)
   ATP [cytosol] + H2O [cytosol] + D-Carnitine [periplasm] -> ADP [cytosol] + D-Carnitine [cytosol] + H+ [cytosol] + Phosphate [cytosol]
   Genes: NZ_JADNLF010000012_1_108 or (NZ_JADNLF010000012_1_107 and NZ_JADNLF010000012_1_108)

42. D-carnitine outward transport (H+ antiport)
   D-Carnitine [periplasm] + H+ [periplasm] <-> D-Carnitine [cytosol] + H+ [cytosol]

43. Crotonobetaine transport via ABC system (periplasm)
   ATP [cytosol] + H2O [cytosol] + Crotonobetaine [periplasm] -> ADP [cytosol] + Crotonobetaine [cytosol] + H+ [cytosol] + Phosphate [cytosol]
   Genes: NZ_JADNLF010000012_1_108 or (NZ_JADNLF010000012_1_107 and NZ_JADNLF010000012_1_108)

44. Cronobetaine outward transport (H+ antiport)
   Crotonobetaine [periplasm] + H+ [periplasm] <-> Crotonobetaine [cytosol] + H+ [cytosol]

45. Copper transport via ABC system (periplasm), EC 3.6.3.4
   ATP [cytosol] + H2O [cytosol] + Cu2+ [periplasm] -> ADP [cytosol] + Cu2+ [cytosol] + H+ [cytosol] + Phosphate [cytosol]
   Genes: NZ_JADNLF010000008_1_20

46. L-cysteine export via facilitated transport
   L-Cysteine [cytosol] -> L-Cysteine [periplasm]
   Genes: NZ_JADNLF010000001_1_63

47. Cytidine transport in via proton symport (periplasm)
   Cytidine [periplasm] + H+ [periplasm] <-> Cytidine [cytosol] + H+ [cytosol]
   Genes: NZ_JADNLF010000002_1_285

48. Deoxyadenosine transport in via proton symport (periplasm)
   Deoxyadenosine [periplasm] + H+ [periplasm] -> Deoxyadenosine [cytosol] + H+ [cytosol]
   Genes: NZ_JADNLF010000002_1_285

49. Deoxycytidine transport in via proton symport (periplasm)
   Deoxycytidine [periplasm] + H+ [periplasm] -> Deoxycytidine [cytosol] + H+ [cytosol]
   Genes: NZ_JADNLF010000002_1_285

50. Deoxyguanosine transport in via proton symport (periplasm)
   Deoxyguanosine [periplasm] + H+ [periplasm] -> Deoxyguanosine [cytosol] + H+ [cytosol]
   Genes: NZ_JADNLF010000002_1_285

51. Deoxyinosine transport in via proton symport (periplasm)
   Deoxyinosine [periplasm] + H+ [periplasm] -> Deoxyinosine [cytosol] + H+ [cytosol]
   Genes: NZ_JADNLF010000002_1_285

52. Deoxyuridine transport in via proton symport (periplasm)
   Deoxyuridine [periplasm] + H+ [periplasm] -> Deoxyuridine [cytosol] + H+ [cytosol]
   Genes: NZ_JADNLF010000002_1_285

53. Ethanesulfonate transport via ABC system (periplasm)
   ATP [cytosol] + H2O [cytosol] + Ethanesulfonate [periplasm] -> ADP [cytosol] + Ethanesulfonate [cytosol] + H+ [cytosol] + Phosphate [cytosol]
   Genes: NZ_JADNLF010000008_1_20 or NZ_JADNLF010000010_1_63

54. Ethanol reversible transport via diffusion (periplasm)
   Ethanol [periplasm] <-> Ethanol [cytosol]
   Genes: none (spontaneous)

55. Formaldehyde transport via diffusion (periplasm)
   Formaldehyde [periplasm] <-> Formaldehyde [cytosol]
   Genes: none (spontaneous)

56. Iron(II) transport out via antiport (periplasm)
   Fe2+ [cytosol] + H+ [periplasm] + Potassium [periplasm] -> H+ [cytosol] + Potassium [cytosol] + Fe2+ [periplasm]
   Genes: (NZ_JADNLF010000001_1_513 and NZ_JADNLF010000001_1_514) or (NZ_JADNLF010000001_1_514 and NZ_JADNLF010000010_1_59) or (NZ_JADNLF010000001_1_172 and NZ_JADNLF010000001_1_513 and NZ_JADNLF010000001_1_514) or (NZ_JADNLF010000001_1_172 and NZ_JADNLF010000001_1_514 and NZ_JADNLF010000010_1_59)

57. Enterochelin transport2 via ABC system periplasm
   ATP [cytosol] + Enterochelin [cytosol] + H2O [cytosol] -> ADP [cytosol] + H+ [cytosol] + Phosphate [cytosol] + Enterochelin [periplasm]
   Genes: NZ_JADNLF010000004_1_205

58. D-fructose transport via PEP:Pyr PTS (periplasm)
   Phosphoenolpyruvate [cytosol] + D-Fructose [periplasm] -> D-Fructose 1-phosphate [cytosol] + Pyruvate [cytosol]

59. L-fucose transport via proton symport (periplasm)
   L-Fucose [periplasm] + H+ [periplasm] <-> L-Fucose [cytosol] + H+ [cytosol]
   Genes: NZ_JADNLF010000003_1_196

60. Fumarate transport via proton symport (3 H) (periplasm)
   Fumarate [periplasm] + 3 H+ [periplasm] -> Fumarate [cytosol] + 3 H+ [cytosol]
   Genes: NZ_JADNLF010000012_1_84

61. Succinate:fumarate antiporter (periplasm)
   Succinate [cytosol] + Fumarate [periplasm] <-> Fumarate [cytosol] + Succinate [periplasm]
   Genes: NZ_JADNLF010000012_1_84

62. Succintate transport via proton symport (3 H) (periplasm)
   3 H+ [periplasm] + Succinate [periplasm] -> 3 H+ [cytosol] + Succinate [cytosol]
   Genes: NZ_JADNLF010000012_1_84

63. D-galactose transport via ABC system (periplasm), EC 3.6.3.17
   ATP [cytosol] + H2O [cytosol] + D-Galactose [periplasm] -> ADP [cytosol] + D-Galactose [cytosol] + H+ [cytosol] + Phosphate [cytosol]
   Genes: NZ_JADNLF010000008_1_84

64. D-galactose transport in via proton symport (periplasm)
   D-Galactose [periplasm] + H+ [periplasm] -> D-Galactose [cytosol] + H+ [cytosol]
   Genes: NZ_JADNLF010000001_1_107

65. D-galacturonate transport via proton symport, reversible (periplasm)
   D-Galacturonate [periplasm] + H+ [periplasm] <-> D-Galacturonate [cytosol] + H+ [cytosol]
   Genes: NZ_JADNLF010000001_1_163

66. D-glucose transport in via proton symport (periplasm)
   D-Glucose [periplasm] + H+ [periplasm] -> D-Glucose [cytosol] + H+ [cytosol]
   Genes: NZ_JADNLF010000001_1_107

67. D-glucuronate transport via proton symport, reversible (periplasm)
   D-Glucuronate [periplasm] + H+ [periplasm] <-> D-Glucuronate [cytosol] + H+ [cytosol]
   Genes: NZ_JADNLF010000001_1_163

68. L-glutamine transport via ABC system (periplasm), EC 3.6.3.21
   ATP [cytosol] + H2O [cytosol] + L-Glutamine [periplasm] -> ADP [cytosol] + L-Glutamine [cytosol] + H+ [cytosol] + Phosphate [cytosol]
   Genes: NZ_JADNLF010000002_1_6 or NZ_JADNLF010000005_1_74 or NZ_JADNLF010000008_1_74

69. L-glutamate transport via ABC system (periplasm), EC 3.6.3.21
   ATP [cytosol] + H2O [cytosol] + L-Glutamate [periplasm] -> ADP [cytosol] + L-Glutamate [cytosol] + H+ [cytosol] + Phosphate [cytosol]
   Genes: NZ_JADNLF010000014_1_20

70. 4-aminobutyrate/glutamate antiport (periplasm)
   4-Aminobutanoate [cytosol] + L-Glutamate [periplasm] <-> L-Glutamate [cytosol] + 4-Aminobutanoate [periplasm]
   Genes: NZ_JADNLF010000011_1_89

71. Glycerol-3-phosphate : phosphate antiporter (periplasm)
   Phosphate [cytosol] + Glycerol 3-phosphate [periplasm] -> Glycerol 3-phosphate [cytosol] + Phosphate [periplasm]
   Genes: NZ_JADNLF010000005_1_40

72. Glycerol transport via channel (periplasm)
   Glycerol [cytosol] <-> Glycerol [periplasm]
   Genes: none (spontaneous)

73. Guanosine transport in via proton symport (periplasm)
   Guanosine [periplasm] + H+ [periplasm] -> Guanosine [cytosol] + H+ [cytosol]
   Genes: NZ_JADNLF010000002_1_285

74. Guanine transport in via proton symport (periplasm)
   Guanine [periplasm] + H+ [periplasm] -> Guanine [cytosol] + H+ [cytosol]
   Genes: NZ_JADNLF010000003_1_225

75. H2O transport via diffusion (periplasm)
   H2O [periplasm] <-> H2O [cytosol]
   Genes: none (spontaneous)

76. Hydrogen transport diffusion (periplasm)
   H2 [periplasm] <-> H2 [cytosol]
   Genes: none (spontaneous)

77. 3-hydroxycinnamic acid transport via proton symport, reversible (periplasm)
   3-hydroxycinnamic acid [periplasm] + H+ [periplasm] <-> 3-hydroxycinnamic acid [cytosol] + H+ [cytosol]
   Genes: NZ_JADNLF010000007_1_154

78. Hexanoate transport via proton symport, reversible (periplasm)
   H+ [periplasm] + Hexanoate (n-C6:0) [periplasm] <-> H+ [cytosol] + Hexanoate (n-C6:0) [cytosol]

79. L-histidine transport via ABC system (periplasm), EC 3.6.3.21
   ATP [cytosol] + H2O [cytosol] + L-Histidine [periplasm] -> ADP [cytosol] + H+ [cytosol] + L-Histidine [cytosol] + Phosphate [cytosol]
   Genes: NZ_JADNLF010000004_1_88 or NZ_JADNLF010000008_1_74 or NZ_JADNLF010000010_1_63 or NZ_JADNLF010000014_1_20

80. H+/K+ gastric/non-gastric P-ATPase and ABC ATPase (periplasm), EC 3.6.3.12
   ATP [cytosol] + H2O [cytosol] + Potassium [periplasm] -> ADP [cytosol] + Potassium [cytosol] + Phosphate [cytosol] + H+ [periplasm]
   Genes: NZ_JADNLF010000014_1_92

81. 3-(3-hydroxyphenyl)propionate transport via proton symport, reversible (periplasm)
   3-(3-hydroxy-phenyl)propionate [periplasm] + H+ [periplasm] <-> 3-(3-hydroxy-phenyl)propionate [cytosol] + H+ [cytosol]
   Genes: NZ_JADNLF010000007_1_154

82. L-isoleucine transport via ABC system (periplasm)
   ATP [cytosol] + H2O [cytosol] + L-Isoleucine [periplasm] -> ADP [cytosol] + H+ [cytosol] + L-Isoleucine [cytosol] + Phosphate [cytosol]
   Genes: NZ_JADNLF010000003_1_174 or NZ_JADNLF010000010_1_63 or NZ_JADNLF010000014_1_20 or (NZ_JADNLF010000003_1_174 and NZ_JADNLF010000010_1_63)

83. Indole transport via proton symport, irreversible (periplasm)
   H+ [cytosol] + Indole [cytosol] -> H+ [periplasm] + Indole [periplasm]
   Genes: NZ_JADNLF010000003_1_44 or NZ_JADNLF010000004_1_180 or NZ_JADNLF010000005_1_198 or NZ_JADNLF010000014_1_98 or (NZ_JADNLF010000003_1_43 and NZ_JADNLF010000003_1_44) or (NZ_JADNLF010000003_1_44 and NZ_JADNLF010000009_1_80) or (NZ_JADNLF010000004_1_179 and NZ_JADNLF010000005_1_198) or (NZ_JADNLF010000003_1_43 and NZ_JADNLF010000003_1_44 and NZ_JADNLF010000009_1_80)

84. Inosine transport in via proton symport (periplasm)
   H+ [periplasm] + Inosine [periplasm] <-> H+ [cytosol] + Inosine [cytosol]
   Genes: NZ_JADNLF010000002_1_285

85. KDO(2)-lipid IV A transport via ABC system (periplasm)
   ATP [cytosol] + H2O [cytosol] + KDO(2)-lipid IV(A) [cytosol] -> ADP [cytosol] + H+ [cytosol] + Phosphate [cytosol] + KDO(2)-lipid IV(A) [periplasm]
   Genes: NZ_JADNLF010000004_1_205 or NZ_JADNLF010000005_1_175

86. L-alanyl-D-glutamate transport in via proton symport (periplasm)
   L-alanine-D-glutamate [periplasm] + H+ [periplasm] -> L-alanine-D-glutamate [cytosol] + H+ [cytosol]
   Genes: NZ_JADNLF010000002_1_189 or NZ_JADNLF010000003_1_172 or NZ_JADNLF010000003_1_81

87. Lactose transport via proton aniport (periplasm)
   Lactose [cytosol] + H+ [periplasm] -> H+ [cytosol] + Lactose [periplasm]
   Genes: NZ_JADNLF010000003_1_220

88. L-leucine transport via ABC system (periplasm)
   ATP [cytosol] + H2O [cytosol] + L-Leucine [periplasm] -> ADP [cytosol] + H+ [cytosol] + L-Leucine [cytosol] + Phosphate [cytosol]
   Genes: NZ_JADNLF010000003_1_174 or NZ_JADNLF010000008_1_74 or NZ_JADNLF010000010_1_63 or NZ_JADNLF010000014_1_20 or (NZ_JADNLF010000003_1_174 and NZ_JADNLF010000010_1_63)

89. L-lysine transport via ABC system (periplasm), EC 3.6.3.21
   ATP [cytosol] + H2O [cytosol] + L-Lysine [periplasm] -> ADP [cytosol] + H+ [cytosol] + L-Lysine [cytosol] + Phosphate [cytosol]
   Genes: NZ_JADNLF010000004_1_88 or NZ_JADNLF010000010_1_63